# Cardiolipin Biosynthesis CL(18:2(9Z,12Z)/20:3(11Z,14Z,17Z)/18:0/18:0) (SMP0218160)

Organism: Homo sapiens
Category: Metabolite Pathway / Metabolic

## Description
Cardiolipin (CL) is an important component of the inner mitochondrial membrane where it constitutes about 20% of the total lipid composition. It is essential for the optimal function of numerous enzymes that are involved in mitochondrial energy metabolism (Wikipedia). Cardiolipin biosynthesis occurs mainly in the mitochondria, but there also exists an alternative synthesis route for CDP-diacylglycerol that takes place in the endoplasmic reticulum. This second route may supplement this pathway. All membrane-localized enzymes are coloured dark green in the image. First, dihydroxyacetone phosphate (or glycerone phosphate) from glycolysis is used by the cytosolic enzyme glycerol-3-phosphate dehydrogenase [NAD(+)] to synthesize sn-glycerol 3-phosphate. Second, the mitochondrial outer membrane enzyme glycerol-3-phosphate acyltransferase esterifies an acyl-group to the sn-1 position of sn-glycerol 3-phosphate to form 1-acyl-sn-glycerol 3-phosphate (lysophosphatidic acid or LPA). Third, the enzyme 1-acyl-sn-glycerol-3-phosphate acyltransferase converts LPA into phosphatidic acid (PA or 1,2-diacyl-sn-glycerol 3-phosphate) by esterifying an acyl-group to the sn-2 position of the glycerol backbone. PA is then transferred to the inner mitochondrial membrane to continue cardiolipin synthesis. Fourth, magnesium-dependent phosphatidate cytidylyltransferase catalyzes the conversion of PA into CDP-diacylglycerol. Fifth, CDP-diacylglycerol--glycerol-3-phosphate 3-phosphatidyltransferase synthesizes phosphatidylglycerophosphate (PGP). Sixth, phosphatidylglycerophosphatase and protein-tyrosine phosphatase dephosphorylates PGP to form phosphatidylglycerol (PG). Last, cardiolipin synthase catalyzes the synthesis of cardiolipin by transferring a phosphatidyl group from a second CDP-diacylglycerol to PG. It requires a divalent metal cation cofactor.

## References
PMID 16678169, PMID 21173190, PMID 22409430, PMID 18238778, PMID 16460752, PMID 24549054, PMID 7772607, PMID 14702039, PMID 17974005